A KEGG organism pathway
Organism: Candidatus Endolissoclinum faulkneri L5 (Prokaryotes > Bacteria > Alphaproteobacteria > Endolissoclinum) (part 3 of 4)
Genes are placed on KEGG's reference pathway by orthology. The organism may not use every step.

[Reaction sequence 30]
6) D-Ribose 5-phosphate + D-Xylulose 5-phosphate <=> Sedoheptulose 7-phosphate + D-Glyceraldehyde 3-phosphate. Reaction R01641 (tkt), as in step 3 of reaction sequence 9.
7) Sedoheptulose 7-phosphate + D-Glyceraldehyde 3-phosphate <=> D-Erythrose 4-phosphate + D-Fructose 6-phosphate. Reaction R08575 (talC), as in step 2 of reaction sequence 9.
8) D-Erythrose 4-phosphate + D-Xylulose 5-phosphate <=> D-Fructose 6-phosphate + D-Glyceraldehyde 3-phosphate. Reaction R01067 (tkt), as in step 1 of reaction sequence 9.
9) D-Fructose 6-phosphate <=> alpha-D-Glucose 6-phosphate. alpha-D-Glucose 6-phosphate <=> D-Fructose 6-phosphate (R13199, EC 5.3.1.9). Catalysed by glucose-6-phosphate isomerase: P856_68.
10) alpha-D-Glucose 6-phosphate <=> beta-D-Glucose 6-phosphate (R02739, EC 5.3.1.9). Catalysed by glucose-6-phosphate isomerase: P856_68.

[Reaction sequence 31 (genes listed for only part of it)]
1) L-Glutamate <=> L-Glutamyl-tRNA(Glu). tRNA(Glu) + L-Glutamate + ATP <=> L-Glutamyl-tRNA(Glu) + Diphosphate + AMP (R05578, EC 6.1.1.17). Catalysed by glutamyl-tRNA synthetase: gltX (P856_473), gltX (P856_65).
2) L-Glutamyl-tRNA(Glu) <=> (S)-4-Amino-5-oxopentanoate. Reaction R04109. No gene is listed for this step.
3) (S)-4-Amino-5-oxopentanoate <=> 5-Aminolevulinate. Reaction R02272. No gene is listed for this step.
4) 5-Aminolevulinate <=> Porphobilinogen. Reaction R00036. No gene is listed for this step.
5) Porphobilinogen <=> Hydroxymethylbilane. 4 Porphobilinogen + H2O <=> Hydroxymethylbilane + 4 Ammonia (R00084, EC 2.5.1.61). Catalysed by hydroxymethylbilane synthase: hemC (P856_538).
6) Hydroxymethylbilane <=> Uroporphyrinogen III. Hydroxymethylbilane <=> Uroporphyrinogen III + H2O (R03165, EC 4.2.1.75). Catalysed by uroporphyrinogen-III synthase: P856_537.
7) Uroporphyrinogen III <=> Coproporphyrinogen III. Uroporphyrinogen III <=> Coproporphyrinogen III + 4 CO2 (R03197, EC 4.1.1.37). Catalysed by uroporphyrinogen decarboxylase: hemE (P856_824).
8) Coproporphyrinogen III <=> Protoporphyrinogen IX. Coproporphyrinogen III + Oxygen <=> Protoporphyrinogen IX + 2 CO2 + 2 H2O (R03220, EC 1.3.3.3). Catalysed by coproporphyrinogen III oxidase: hemF (P856_618).
9) Protoporphyrinogen IX <=> Protoporphyrin. Protoporphyrinogen IX + 3 Acceptor <=> Protoporphyrin + 3 Reduced acceptor (R12605, EC 1.3.99.-). Catalysed by protoporphyrinogen IX oxidase: P856_823.
10) Protoporphyrin <=> Heme. Protoporphyrin + Fe2+ <=> Heme + 2 H+ (R00310, EC 4.98.1.1). Catalysed by protoporphyrin/coproporphyrin ferrochelatase: hemH (P856_18).

[Reaction sequence 32]
1) L-Glutamine <=> Carbamoyl phosphate. 2 ATP + L-Glutamine + HCO3- + H2O <=> 2 ADP + Orthophosphate + L-Glutamate + Carbamoyl phosphate (R00575, EC 6.3.5.5). Catalysed by carbamoyl-phosphate synthase large subunit: carB (P856_174); carbamoyl-phosphate synthase small subunit: carA (P856_173).
2) Carbamoyl phosphate <=> N-Carbamoyl-L-aspartate. Carbamoyl phosphate + L-Aspartate <=> Orthophosphate + N-Carbamoyl-L-aspartate (R01397, EC 2.1.3.2). Catalysed by aspartate carbamoyltransferase catalytic subunit: pyrB (P856_773).
3) N-Carbamoyl-L-aspartate <=> (S)-Dihydroorotate. (S)-Dihydroorotate + H2O <=> N-Carbamoyl-L-aspartate (R01993, EC 3.5.2.3). Catalysed by dihydroorotase: allB (P856_351), pyrC (P856_774).
4) (S)-Dihydroorotate <=> Orotate. (S)-Dihydroorotate + Quinone <=> Orotate + Hydroquinone (R01868, EC 1.3.5.2). Catalysed by dihydroorotate dehydrogenase: pyrD (P856_317).
5) Orotate + 5-Phospho-alpha-D-ribose 1-diphosphate <=> Orotidine 5'-phosphate. Orotidine 5'-phosphate + Diphosphate <=> Orotate + 5-Phospho-alpha-D-ribose 1-diphosphate (R01870, EC 2.4.2.10). Catalysed by orotate phosphoribosyltransferase: pyrE (P856_224).
6) Orotidine 5'-phosphate <=> UMP. Orotidine 5'-phosphate <=> UMP + CO2 (R00965, EC 4.1.1.23). Catalysed by orotidine-5'-phosphate decarboxylase: pyrF (P856_630).

[Reaction sequence 33 (genes listed for only part of it)]
1) L-Aspartate <=> 4-Phospho-L-aspartate. Reaction R00480 (P856_83), as in step 1 of reaction sequence 4.
2) 4-Phospho-L-aspartate <=> L-Aspartate 4-semialdehyde. Reaction R02291 (asd), as in step 2 of reaction sequence 4.
3) L-Aspartate 4-semialdehyde <=> L-Homoserine. L-Homoserine + NAD+ <=> L-Aspartate 4-semialdehyde + NADH + H+ (R01773, EC 1.1.1.3). Catalysed by homoserine dehydrogenase: hom (P856_682). Alternatively: L-Homoserine + NADP+ <=> L-Aspartate 4-semialdehyde + NADPH + H+ (R01775, EC 1.1.1.3). Catalysed by homoserine dehydrogenase: hom.
4) L-Homoserine <=> O-Succinyl-L-homoserine. Succinyl-CoA + L-Homoserine <=> CoA + O-Succinyl-L-homoserine (R01777, EC 2.3.1.46). Catalysed by homoserine O-succinyltransferase/O-acetyltransferase: metA (P856_568).
5) O-Succinyl-L-homoserine <=> L-Cystathionine. Reaction R03260. No gene is listed for this step.
6) From the product of step 3: L-Homoserine <=> O-Phospho-L-homoserine. Reaction R01771. No gene is listed for this step.
7) O-Phospho-L-homoserine <=> L-Cystathionine. Reaction R13363. No gene is listed for this step.
8) L-Cystathionine <=> L-Homocysteine. Reaction R01286. No gene is listed for this step.
9) L-Homocysteine <=> L-Methionine. 5-Methyltetrahydrofolate + L-Homocysteine <=> Tetrahydrofolate + L-Methionine (R00946, EC 2.1.1.13). Catalysed by 5-methyltetrahydrofolate--homocysteine methyltransferase: metH (P856_183).

[Reaction sequence 34 (genes listed for only part of it)]
1) Chorismate <=> 4-Hydroxybenzoate. Reaction R01302. No gene is listed for this step.
2) 4-Hydroxybenzoate + all-trans-Polyprenyl diphosphate <=> 4-Hydroxy-3-polyprenylbenzoate. all-trans-Polyprenyl diphosphate + 4-Hydroxybenzoate <=> 4-Hydroxy-3-polyprenylbenzoate + Diphosphate (R05000, EC 2.5.1.39). Catalysed by 4-hydroxybenzoate polyprenyltransferase: ubiA (P856_204).
3) 4-Hydroxy-3-polyprenylbenzoate <=> 2-Polyprenylphenol. Reaction R04985. No gene is listed for this step.
4) 2-Polyprenylphenol <=> 2-Polyprenyl-6-hydroxyphenol. Reaction R08768. No gene is listed for this step.
5) 2-Polyprenyl-6-hydroxyphenol <=> 2-Polyprenyl-6-methoxyphenol. 2-Polyprenyl-6-hydroxyphenol + S-Adenosyl-L-methionine <=> 2-Polyprenyl-6-methoxyphenol + S-Adenosyl-L-homocysteine (R08769, EC 2.1.1.222). Catalysed by 2-polyprenyl-6-hydroxyphenyl methylase / 3-demethylubiquinone-9 3-methyltransferase: ubiG (P856_82).
6) 2-Polyprenyl-6-methoxyphenol <=> 2-Methoxy-6-all-trans-polyprenyl-1,4-benzoquinol. 2-Polyprenyl-6-methoxyphenol + Oxygen <=> 2-Methoxy-6-all-trans-polyprenyl-1,4-benzoquinol + H2O (R12658, EC 1.14.13.-). Catalysed by 2-octaprenyl-6-methoxyphenol hydroxylase: ubiH (P856_12), P856_772.
7) 2-Methoxy-6-all-trans-polyprenyl-1,4-benzoquinol <=> 5-Methoxy-2-methyl-3-(all-trans-polyprenyl)benzene-1,4-diol. S-Adenosyl-L-methionine + 2-Methoxy-6-all-trans-polyprenyl-1,4-benzoquinol <=> S-Adenosyl-L-homocysteine + 5-Methoxy-2-methyl-3-(all-trans-polyprenyl)benzene-1,4-diol (R09737, EC 2.1.1.201). Catalysed by demethylmenaquinone methyltransferase / 2-methoxy-6-polyprenyl-1,4-benzoquinol methylase: ubiE (P856_439).
8) 5-Methoxy-2-methyl-3-(all-trans-polyprenyl)benzene-1,4-diol <=> 3-Demethylubiquinol. Reaction R12067. No gene is listed for this step.
9) 3-Demethylubiquinol <=> Ubiquinol. S-Adenosyl-L-methionine + 3-Demethylubiquinol <=> S-Adenosyl-L-homocysteine + Ubiquinol (R12657, EC 2.1.1.64). Catalysed by 2-polyprenyl-6-hydroxyphenyl methylase / 3-demethylubiquinone-9 3-methyltransferase: ubiG.

[Reaction sequence 35 (genes listed for only part of it)]
1) D-Erythrose 4-phosphate <=> 4-Phospho-D-erythronate. Reaction R01825. No gene is listed for this step.
2) 4-Phospho-D-erythronate <=> 2-Oxo-3-hydroxy-4-phosphobutanoate. Reaction R04210. No gene is listed for this step.
3) 2-Oxo-3-hydroxy-4-phosphobutanoate <=> O-Phospho-4-hydroxy-L-threonine. O-Phospho-4-hydroxy-L-threonine + 2-Oxoglutarate <=> 2-Oxo-3-hydroxy-4-phosphobutanoate + L-Glutamate (R05085, EC 2.6.1.52). Catalysed by phosphoserine aminotransferase: P856_199.
4) O-Phospho-4-hydroxy-L-threonine <=> 2-Amino-3-oxo-4-phosphonooxybutyrate. O-Phospho-4-hydroxy-L-threonine + NAD+ <=> 2-Amino-3-oxo-4-phosphonooxybutyrate + NADH + H+ (R05681, EC 1.1.1.262). Catalysed by 4-hydroxythreonine-4-phosphate dehydrogenase: pdxA (P856_517).
5) 2-Amino-3-oxo-4-phosphonooxybutyrate <=> 3-Amino-2-oxopropyl phosphate. 2-Amino-3-oxo-4-phosphonooxybutyrate <=> 3-Amino-2-oxopropyl phosphate + CO2 (R07406, EC 1.1.1.262). Catalysed by 4-hydroxythreonine-4-phosphate dehydrogenase: pdxA.
6) 3-Amino-2-oxopropyl phosphate <=> Pyridoxine phosphate. 3-Amino-2-oxopropyl phosphate + 1-Deoxy-D-xylulose 5-phosphate <=> Pyridoxine phosphate + Orthophosphate + 2 H2O (R05838, EC 2.6.99.2). Catalysed by pyridoxine 5-phosphate synthase: pdxJ (P856_29).
7) Pyridoxine phosphate <=> Pyridoxal phosphate. Pyridoxine phosphate + Oxygen <=> Hydrogen peroxide + Pyridoxal phosphate (R00278, EC 1.4.3.5). Catalysed by pyridoxamine 5'-phosphate oxidase: pdxH (P856_310).

[Reaction sequence 36 (genes listed for only part of it)]
1) UDP <=> dUDP. Reaction R02018 (P856_619), as in step 7 of reaction sequence 25.
2) dUDP <=> dUTP. Reaction R02331 (P856_746), as in step 8 of reaction sequence 25.
3) dUTP <=> dUMP. dUTP + H2O <=> dUMP + Diphosphate (R02100, EC 3.6.1.23). Catalysed by dUTP diphosphatase: dut (P856_544).
4) dUMP <=> dTMP. Reaction R02101 or R06613. No gene is listed for this step.
5) dTMP <=> dTDP. ATP + dTMP <=> ADP + dTDP (R02094, EC 2.7.4.9). Catalysed by dTMP kinase: tmk (P856_709).
6) dTDP <=> dTTP. ATP + dTDP <=> ADP + dTTP (R02093, EC 2.7.4.6). Catalysed by nucleoside-diphosphate kinase: P856_746.

[Reaction sequence 37 (genes listed for only part of it)]
1) Tetrahydrofolate <=> 5,10-Methylenetetrahydrofolate. 5,10-Methylenetetrahydrofolate + Glycine + H2O <=> Tetrahydrofolate + L-Serine (R00945, EC 2.1.2.1). Catalysed by glycine hydroxymethyltransferase: glyA (P856_479).
2) 5,10-Methylenetetrahydrofolate <=> 5,10-Methenyltetrahydrofolate. 5,10-Methylenetetrahydrofolate + NADP+ <=> 5,10-Methenyltetrahydrofolate + NADPH (R01220, EC 1.5.1.5). Catalysed by methylenetetrahydrofolate dehydrogenase (NADP+) / methenyltetrahydrofolate cyclohydrolase: P856_221.
3) 5,10-Methenyltetrahydrofolate <=> 10-Formyltetrahydrofolate. 5,10-Methenyltetrahydrofolate + H2O <=> 10-Formyltetrahydrofolate + H+ (R01655, EC 3.5.4.9). Catalysed by methylenetetrahydrofolate dehydrogenase (NADP+) / methenyltetrahydrofolate cyclohydrolase: P856_221.
4) 10-Formyltetrahydrofolate <=> Tetrahydrofolate. Reaction R00943. No gene is listed for this step.

[Reaction sequence 38 (genes listed for only part of it)]
1) Acetyl-CoA <=> Malonyl-CoA. ATP + Acetyl-CoA + HCO3- <=> ADP + Orthophosphate + Malonyl-CoA (R00742, EC 6.4.1.2). Catalysed by acetyl-CoA carboxylase, biotin carboxylase subunit: accC (P856_641); acetyl-CoA carboxylase carboxyl transferase subunit alpha: accA (P856_321); acetyl-CoA carboxylase carboxyl transferase subunit beta: accD (P856_320); acetyl-CoA carboxylase biotin carboxyl carrier protein: accB (P856_640).
2) Malonyl-CoA <=> Malonyl-[acyl-carrier protein]. Reaction R01626. No gene is listed for this step.
3) From the substrate of step 1: Acetyl-CoA <=> Acetyl-[acyl-carrier protein]. Reaction R01624. No gene is listed for this step.
4) Acetyl-[acyl-carrier protein] + Malonyl-[acyl-carrier protein] <=> Acetoacetyl-[acp]. Reaction R04355 (fabB, fabF), as in step 1 of reaction sequence 1.
- Alternative to steps 3-4: Acetyl-CoA + Malonyl-[acyl-carrier protein] <=> Acetoacetyl-[acp]. Acetyl-CoA + Malonyl-[acyl-carrier protein] <=> Acetoacetyl-[acp] + CoA + CO2 (R10707, EC 2.3.1.180). Catalysed by 3-oxoacyl-[acyl-carrier-protein] synthase III: fabH (P856_489).

[Reaction sequence 39 (genes listed for only part of it)]
1) Glycine + NAD+ <=> ADP-5-ethyl-4-methylthiazole-2-carboxylate. Reaction R12026. No gene is listed for this step.
2) ADP-5-ethyl-4-methylthiazole-2-carboxylate <=> 2-(2-Carboxy-4-methylthiazol-5-yl)ethyl phosphate. Reaction R10711. No gene is listed for this step.
3) New starting compound: Aminoimidazole ribotide <=> 4-Amino-2-methyl-5-(phosphooxymethyl)pyrimidine. Reaction R03472. No gene is listed for this step.
4) 4-Amino-2-methyl-5-(phosphooxymethyl)pyrimidine <=> 4-Amino-5-hydroxymethyl-2-methylpyrimidine diphosphate. Reaction R04509 (thiD), as in step 3 of reaction sequence 15.
5) 4-Amino-5-hydroxymethyl-2-methylpyrimidine diphosphate + 2-(2-Carboxy-4-methylthiazol-5-yl)ethyl phosphate <=> Thiamin monophosphate. 4-Amino-5-hydroxymethyl-2-methylpyrimidine diphosphate + 2-(2-Carboxy-4-methylthiazol-5-yl)ethyl phosphate <=> Thiamin monophosphate + Diphosphate + CO2 (R10712, EC 2.5.1.3). Catalysed by thiamine-phosphate pyrophosphorylase: thiE.
6) Thiamin monophosphate <=> Thiamin diphosphate. ATP + Thiamin monophosphate <=> ADP + Thiamin diphosphate (R00617, EC 2.7.4.16). Catalysed by thiamine-monophosphate kinase: thiL (P856_485).

[Reaction sequence 40 (genes listed for only part of it)]
1) Dimethylallyl diphosphate + Isopentenyl diphosphate <=> Geranyl diphosphate. Dimethylallyl diphosphate + Isopentenyl diphosphate <=> Diphosphate + Geranyl diphosphate (R01658, EC 2.5.1.1). Catalysed by farnesyl diphosphate synthase: ispA (P856_608).
2) Geranyl diphosphate + Isopentenyl diphosphate <=> trans,trans-Farnesyl diphosphate. Geranyl diphosphate + Isopentenyl diphosphate <=> Diphosphate + trans,trans-Farnesyl diphosphate (R02003, EC 2.5.1.10). Catalysed by farnesyl diphosphate synthase: ispA.
3) trans,trans-Farnesyl diphosphate + Isopentenyl diphosphate <=> Geranylgeranyl diphosphate. Reaction R02061. No gene is listed for this step.

[Reaction sequence 41 (genes listed for only part of it)]
1) L-Methionine <=> S-Adenosyl-L-methionine. Orthophosphate + Diphosphate + S-Adenosyl-L-methionine <=> ATP + L-Methionine + H2O (R00177, EC 2.5.1.6). Catalysed by S-adenosylmethionine synthetase: metK (P856_51).
2) S-Adenosyl-L-methionine <=> S-Adenosyl-L-homocysteine. Reaction R04858. No gene is listed for this step.
3) S-Adenosyl-L-homocysteine <=> L-Homocysteine. S-Adenosyl-L-homocysteine + H2O <=> Adenosine + L-Homocysteine (R00192, EC 3.13.2.1). Catalysed by adenosylhomocysteinase: ahcY (P856_812).
4) L-Serine + L-Homocysteine <=> L-Cystathionine. Reaction R01290. No gene is listed for this step.

[Reaction sequence 42 (genes listed for only part of it)]
1) L-Arginine <=> Agmatine. Reaction R00566. No gene is listed for this step.
2) Agmatine <=> Putrescine. Reaction R01157. No gene is listed for this step.
3) New starting compound: S-Adenosyl-L-methionine <=> S-Adenosylmethioninamine. S-Adenosyl-L-methionine + H+ <=> S-Adenosylmethioninamine + CO2 (R00178, EC 4.1.1.50). Catalysed by S-adenosylmethionine decarboxylase: speD (P856_632).
4) S-Adenosylmethioninamine + Putrescine <=> Spermidine. S-Adenosylmethioninamine + Putrescine <=> 5'-Methylthioadenosine + Spermidine (R01920, EC 2.5.1.16). Catalysed by spermidine synthase: speE (P856_633).

[Reaction sequence 43 (genes listed for only part of it)]
1) D-Ribulose 5-phosphate <=> D-Arabinose 5-phosphate. Reaction R01530. No gene is listed for this step.
2) D-Arabinose 5-phosphate <=> 3-Deoxy-D-manno-octulosonate 8-phosphate. 3-Deoxy-D-manno-octulosonate 8-phosphate + Orthophosphate <=> Phosphoenolpyruvate + D-Arabinose 5-phosphate + H2O (R03254, EC 2.5.1.55). Catalysed by 2-dehydro-3-deoxyphosphooctonate aldolase (KDO 8-P synthase): kdsA (P856_361).
3) 3-Deoxy-D-manno-octulosonate 8-phosphate <=> 3-Deoxy-D-manno-octulosonate. Reaction R03350. No gene is listed for this step.
4) 3-Deoxy-D-manno-octulosonate <=> CMP-3-deoxy-D-manno-octulosonate. CTP + 3-Deoxy-D-manno-octulosonate <=> Diphosphate + CMP-3-deoxy-D-manno-octulosonate (R03351, EC 2.7.7.38). Catalysed by 3-deoxy-manno-octulosonate cytidylyltransferase (CMP-KDO synthetase): kdsB (P856_213).

[Further reactions]
- 3-Oxopropanoate <=> 3-Hydroxypropanoate. 3-Hydroxypropanoate + NADP+ <=> 3-Oxopropanoate + NADPH + H+ (R09289, EC 1.1.1.-). Catalysed by 3-hydroxy acid dehydrogenase / malonic semialdehyde reductase: ydfG (P856_422).
- Hydrogenobyrinate a,c diamide <=> Cob(II)yrinate a,c diamide. Hydrogenobyrinate a,c diamide + Cobalt ion + ATP + H2O <=> Cob(II)yrinate a,c diamide + Orthophosphate + ADP + H+ (R05227, EC 6.6.1.2). Catalysed by cobaltochelatase CobS: cobS (P856_496); cobaltochelatase CobT: cobT (P856_497).
- Demethylmenaquinol <=> Menaquinol. Demethylmenaquinol + S-Adenosyl-L-methionine <=> Menaquinol + S-Adenosyl-L-homocysteine (R09736, EC 2.1.1.163). Catalysed by demethylmenaquinone methyltransferase / 2-methoxy-6-polyprenyl-1,4-benzoquinol methylase: ubiE.
- UDP-glucose <=> UDP-glucuronate. UDP-glucose + H2O + 2 NAD+ <=> UDP-glucuronate + 2 NADH + 2 H+ (R00286, EC 1.1.1.22). Catalysed by UDPglucose 6-dehydrogenase: rkpK (P856_84).
- Cob(II)yrinate a,c diamide <=> Adenosyl cobyrinate a,c diamide. 2 ATP + 2 Cob(II)yrinate a,c diamide + [Reduced NADPH---hemoprotein reductase] <=> 2 Triphosphate + 2 Adenosyl cobyrinate a,c diamide + [Oxidized NADPH---hemoprotein reductase] (R12184, EC 2.5.1.17). Catalysed by cob(I)alamin adenosyltransferase: meaD (P856_121).
- Coproporphyrin III <=> Fe-coproporphyrin III. Fe-coproporphyrin III + 2 H+ <=> Coproporphyrin III + Fe2+ (R11329, EC 4.99.1.9). Catalysed by protoporphyrin/coproporphyrin ferrochelatase: hemH.
- Nicotinate D-ribonucleotide <=> Deamino-NAD+. ATP + Nicotinate D-ribonucleotide <=> Diphosphate + Deamino-NAD+ (R03005, EC 2.7.7.18). Catalysed by nicotinate-nucleotide adenylyltransferase: nadD (P856_578).
- Deamino-NAD+ <=> NAD+. ATP + Deamino-NAD+ + Ammonia <=> AMP + Diphosphate + NAD+ (R00189, EC 6.3.1.5). Catalysed by NAD+ synthase: nadE (P856_66).
- (Z)-But-2-ene-1,2,3-tricarboxylate <=> (2S,3R)-3-Hydroxybutane-1,2,3-tricarboxylate. (2S,3R)-3-Hydroxybutane-1,2,3-tricarboxylate <=> (Z)-But-2-ene-1,2,3-tricarboxylate + H2O (R04425, EC 4.2.1.99). Catalysed by aconitate hydratase A / 2-methylisocitrate dehydratase: acnA.
- D-Mannose 6-phosphate <=> D-Mannose 1-phosphate (R01818, EC 5.4.2.8). Catalysed by phosphomannomutase: algC (P856_85).
- Oxaloacetate <=> L-Aspartate. L-Aspartate + 2-Oxoglutarate <=> Oxaloacetate + L-Glutamate (R00355, EC 2.6.1.1). Catalysed by aspartate aminotransferase: aspB (P856_723).
- Anthraniloyl-CoA <=> 2-Methylquinolin-4-ol. Anthraniloyl-CoA + 2 Malonyl-CoA <=> 2-Methylquinolin-4-ol + 3 CO2 + 3 CoA (R12049, EC 2.3.1.-). Catalysed by acyl carrier protein: P856_390.
- Shikimate 3-phosphate <=> 5-O-(1-Carboxyvinyl)-3-phosphoshikimate. Phosphoenolpyruvate + Shikimate 3-phosphate <=> Orthophosphate + 5-O-(1-Carboxyvinyl)-3-phosphoshikimate (R03460, EC 2.5.1.19). Catalysed by 3-phosphoshikimate 1-carboxyvinyltransferase: aroA (P856_753).
- 5,10-Methylenetetrahydrofolate <=> 5-Methyltetrahydrofolate. 5-Methyltetrahydrofolate + NAD+ <=> 5,10-Methylenetetrahydrofolate + NADH + H+ (R07168, EC 1.5.1.54). Catalysed by methylenetetrahydrofolate reductase (NADH): metF (P856_185).
- 2-trans,6-trans-Farnesal <=> Farnesoic acid. 2-trans,6-trans-Farnesal + NAD+ + H2O <=> Farnesoic acid + NADH + H+ (R08146, EC 1.2.1.3). Catalysed by aldehyde dehydrogenase (NAD+): P856_637.
- Ammonia <=> L-Glutamine. ATP + L-Glutamate + Ammonia <=> ADP + Orthophosphate + L-Glutamine (R00253, EC 6.3.1.2). Catalysed by glutamine synthetase: glnA (P856_446), glnA (P856_678).
- (2R)-3-Sulfolactate <=> 3-Sulfopyruvate. (2R)-3-Sulfolactate + NAD+ <=> 3-Sulfopyruvate + NADH + H+ (R07136, EC 1.1.1.37). Catalysed by malate dehydrogenase: mdh.
- L-Tyrosine <=> 3-(4-Hydroxyphenyl)pyruvate. L-Tyrosine + 2-Oxoglutarate <=> 3-(4-Hydroxyphenyl)pyruvate + L-Glutamate (R00734, EC 2.6.1.1, 2.6.1.9). Catalysed by aspartate aminotransferase: aspB; histidinol-phosphate aminotransferase: hisC.
- 3-Aminopropanal <=> beta-Alanine. 3-Aminopropanal + NAD+ + H2O <=> beta-Alanine + NADH + H+ (R00904, EC 1.2.1.3). Catalysed by aldehyde dehydrogenase (NAD+): P856_637.
- 1D-myo-Inositol 3-phosphate <=> myo-Inositol. 1D-myo-Inositol 3-phosphate + H2O <=> myo-Inositol + Orthophosphate (R01187, EC 3.1.3.25). Catalysed by myo-inositol-1(or 4)-monophosphatase: suhB (P856_543).
- N4-Acetylaminobutanal <=> 4-Acetamidobutanoate. N4-Acetylaminobutanal + NAD+ + H2O <=> 4-Acetamidobutanoate + NADH + H+ (R05050, EC 1.2.1.3). Catalysed by aldehyde dehydrogenase (NAD+): P856_637.
- gamma-L-Glutamylputrescine <=> gamma-Glutamyl-gamma-aminobutyraldehyde. gamma-L-Glutamylputrescine + H2O + Oxygen <=> gamma-Glutamyl-gamma-aminobutyraldehyde + Ammonia + Hydrogen peroxide (R07415, EC 1.4.3.-). Catalysed by gamma-glutamylputrescine oxidase: ordL (P856_677).
- Sulfate <=> Adenylyl sulfate. ATP + Sulfate <=> Diphosphate + Adenylyl sulfate (R00529, EC 2.7.7.4). Catalysed by bifunctional enzyme CysN/CysC: cysN (P856_703); sulfate adenylyltransferase subunit 2: P856_704.
- Adenylyl sulfate <=> 3'-Phosphoadenylyl sulfate. ATP + Adenylyl sulfate <=> ADP + 3'-Phosphoadenylyl sulfate (R00509, EC 2.7.1.25). Catalysed by bifunctional enzyme CysN/CysC: cysN.
- 1-Acyl-sn-glycerol 3-phosphate <=> Phosphatidate. Phosphatidate + CoA <=> 1-Acyl-sn-glycerol 3-phosphate + Acyl-CoA (R02241, EC 2.3.1.51). Catalysed by 1-acyl-sn-glycerol-3-phosphate acyltransferase: plsC (P856_448).
- 2,5-Dioxopentanoate <=> 2-Oxoglutarate. 2,5-Dioxopentanoate + NADP+ + H2O <=> 2-Oxoglutarate + NADPH + H+ (R00264, EC 1.2.1.3). Catalysed by aldehyde dehydrogenase (NAD+): P856_637.
- (S)-1-Pyrroline-5-carboxylate <=> L-Proline. L-Proline + NAD+ <=> (S)-1-Pyrroline-5-carboxylate + NADH + H+ (R01248, EC 1.5.1.2). Catalysed by pyrroline-5-carboxylate reductase: proC.
- Phenylpyruvate <=> L-Phenylalanine. L-Phenylalanine + 2-Oxoglutarate <=> Phenylpyruvate + L-Glutamate (R00694, EC 2.6.1.1, 2.6.1.9). Catalysed by aspartate aminotransferase: aspB; histidinol-phosphate aminotransferase: hisC.
- L-Ornithine <=> Putrescine. L-Ornithine <=> Putrescine + CO2 (R00670, EC 4.1.1.17). Catalysed by ornithine decarboxylase: ldc (P856_675).
- Ubiquinone + NADH + H+ => Ubiquinol + NAD+. Ubiquinone + NADH + H+ + 4 H+ <=> Ubiquinol + NAD+ + 4 H+ (R11945, EC 7.1.1.2). Catalysed by NADH-quinone oxidoreductase subunit A: P856_342; NADH-quinone oxidoreductase subunit B: P856_341; NADH-quinone oxidoreductase subunit C: nuoC (P856_340); NADH-quinone oxidoreductase subunit D: nuoD (P856_339); NADH-quinone oxidoreductase subunit E: nuoE (P856_338); NADH-quinone oxidoreductase subunit F: nuoF (P856_337); NADH-quinone oxidoreductase subunit G: nuoG (P856_336); NADH-quinone oxidoreductase subunit H: nuoH (P856_335); NADH-quinone oxidoreductase subunit I: P856_334; NADH-quinone oxidoreductase subunit J: nuoJ (P856_333); NADH-quinone oxidoreductase subunit K: nuoK (P856_332); NADH-quinone oxidoreductase subunit L: nuoL (P856_331); NADH-quinone oxidoreductase subunit M: nuoM (P856_330); NADH-quinone oxidoreductase subunit N: nuoN (P856_329).
- D-Ribose 5-phosphate <=> 5-Phospho-alpha-D-ribose 1-diphosphate. ATP + D-Ribose 5-phosphate <=> AMP + 5-Phospho-alpha-D-ribose 1-diphosphate (R01049, EC 2.7.6.1). Catalysed by ribose-phosphate pyrophosphokinase: prs (P856_25).
- 2-Oxoadipate <=> Glutaryl-CoA. 2-Oxoadipate + CoA + NAD+ <=> Glutaryl-CoA + CO2 + NADH + H+ (R01933, EC 1.2.1.-). Catalysed by dihydrolipoyl dehydrogenase: lpdA; 2-oxoglutarate dehydrogenase E2 component (dihydrolipoamide succinyltransferase): sucB.
- Malonyl-[acyl-carrier protein] + Hexadecanoyl-[acp] <=> 3-Oxostearoyl-[acp]. Hexadecanoyl-[acp] + Malonyl-[acyl-carrier protein] <=> 3-Oxostearoyl-[acp] + Acyl-carrier protein + CO2 (R07762, EC 2.3.1.179, 2.3.1.41). Catalysed by 3-oxoacyl-[acyl-carrier-protein] synthase I: fabB; 3-oxoacyl-[acyl-carrier-protein] synthase II: fabF.
- 3-Oxostearoyl-[acp] <=> (3R)-3-Hydroxyoctadecanoyl-[acyl-carrier protein]. 3-Oxostearoyl-[acp] + NADPH + H+ <=> (3R)-3-Hydroxyoctadecanoyl-[acyl-carrier protein] + NADP+ (R07763, EC 1.1.1.100). Catalysed by 3-oxoacyl-[acyl-carrier protein] reductase: fabG.
- (3R)-3-Hydroxyoctadecanoyl-[acyl-carrier protein] <=> (2E)-Octadecenoyl-[acp]. (3R)-3-Hydroxyoctadecanoyl-[acyl-carrier protein] <=> (2E)-Octadecenoyl-[acp] + H2O (R07764, EC 2.3.1.-, 4.2.1.-). Catalysed by 3-hydroxyacyl-[acyl-carrier-protein] dehydratase: fabZ.
- (2E)-Octadecenoyl-[acp] <=> Octadecanoyl-[acyl-carrier protein]. (2E)-Octadecenoyl-[acp] + NADH + H+ <=> Octadecanoyl-[acyl-carrier protein] + NAD+ (R07765, EC 1.3.1.9). Catalysed by enoyl-[acyl-carrier protein] reductase I: P856_223, fabI.
- CoA <=> Acyl-carrier protein. CoA + Apo-[acyl-carrier protein] <=> Adenosine 3',5'-bisphosphate + Acyl-carrier protein (R01625, EC 2.7.8.-). Catalysed by 4'-phosphopantetheinyl transferase: P856_509.
- Acyl-carrier protein <=> Pantetheine 4'-phosphate. Acyl-carrier protein + H2O <=> Pantetheine 4'-phosphate + Apo-[acyl-carrier protein] (R01623, EC 3.1.4.14). Catalysed by [acyl-carrier-protein] phosphodiesterase: P856_511.
- 3-Oxopropanoate <=> beta-Alanine. L-Alanine + 3-Oxopropanoate <=> Pyruvate + beta-Alanine (R00907, EC 2.6.1.18). Catalysed by beta-alanine--pyruvate transaminase: bioA_1 (P856_181).
- L-Glutamate <=> L-Glutamine. L-Glutamine + H2O <=> L-Glutamate + Ammonia (R00256, EC 3.5.1.2, 6.3.5.5). Catalysed by carbamoyl-phosphate synthase large subunit: carB; carbamoyl-phosphate synthase small subunit: carA; phosphoribosylformylglycinamidine synthase subunit PurQ / glutaminase: purQ.
- 2-Oxoglutarate <=> L-Glutamate. L-Glutamate + NAD+ + H2O <=> 2-Oxoglutarate + Ammonia + NADH + H+ (R00243, EC 1.4.1.2). Catalysed by glutamate dehydrogenase: gdhA (P856_413).
- (4R)-4-Hydroxy-2-oxoglutarate <=> L-erythro-4-Hydroxyglutamate. L-erythro-4-Hydroxyglutamate + 2-Oxoglutarate <=> (4R)-4-Hydroxy-2-oxoglutarate + L-Glutamate (R05052, EC 2.6.1.1). Catalysed by aspartate aminotransferase: aspB.
- (4R)-4-Hydroxy-2-oxoglutarate <=> L-erythro-4-Hydroxyglutamate. D-Aspartate + (4R)-4-Hydroxy-2-oxoglutarate <=> Oxaloacetate + L-erythro-4-Hydroxyglutamate (R05053, EC 2.6.1.21). Catalysed by D-alanine transaminase: dat (P856_403).
- Acetaldehyde <=> Acetate. Acetaldehyde + NAD+ + H2O <=> Acetate + NADH + H+ (R00710, EC 1.2.1.3). Catalysed by aldehyde dehydrogenase (NAD+): P856_637.
- Pyruvate <=> Acetyl-CoA. Pyruvate + CoA + NAD+ <=> Acetyl-CoA + CO2 + NADH + H+ (R00209, EC 1.2.1.104). Catalysed by pyruvate dehydrogenase E1 component subunit alpha: pdhA (P856_404); pyruvate dehydrogenase E1 component subunit beta: P856_405; dihydrolipoyl dehydrogenase: lpdA; pyruvate dehydrogenase E2 component (dihydrolipoyllysine-residue acetyltransferase): pdhC (P856_406).
- L-Cysteate <=> 3-Sulfopyruvate. L-Cysteate + 2-Oxoglutarate <=> 3-Sulfopyruvate + L-Glutamate (R02433, EC 2.6.1.1). Catalysed by aspartate aminotransferase: aspB.
- Pyruvate <=> D-Alanine. D-Alanine + 2-Oxoglutarate <=> Pyruvate + D-Glutamate (R01148, EC 2.6.1.21). Catalysed by D-alanine transaminase: dat.
- D-Alanine <=> D-Alanyl-D-alanine. ATP + 2 D-Alanine <=> ADP + Orthophosphate + D-Alanyl-D-alanine (R01150, EC 6.3.2.4). Catalysed by D-alanine-D-alanine ligase: ddl (P856_655).
- Pyruvate <=> D-Alanine. D-Amino acid + Pyruvate <=> 2-Oxo acid + D-Alanine (R01344, EC 2.6.1.21). Catalysed by D-alanine transaminase: dat.
- Pyruvate <=> Mercaptopyruvate. Mercaptopyruvate + Thioredoxin <=> Hydrogen sulfide + Pyruvate + Thioredoxin disulfide (R03105, EC 2.8.1.2). Catalysed by thiosulfate/3-mercaptopyruvate sulfurtransferase: sseA (P856_750).
- 3-Sulfinylpyruvate <=> 3-Sulfino-L-alanine. 3-Sulfino-L-alanine + 2-Oxoglutarate <=> 3-Sulfinylpyruvate + L-Glutamate (R02619, EC 2.6.1.1). Catalysed by aspartate aminotransferase: aspB.
- L-Cysteine + [Enzyme]-cysteine <=> [Enzyme]-S-sulfanylcysteine. [Enzyme]-cysteine + L-Cysteine <=> [Enzyme]-S-sulfanylcysteine + L-Alanine (R07460, EC 2.8.1.7). Catalysed by cysteine desulfurase: nifS (P856_99).
- Mercaptopyruvate <=> L-Cysteine. L-Cysteine + 2-Oxoglutarate <=> Mercaptopyruvate + Glutamate (R00896, EC 2.6.1.1). Catalysed by aspartate aminotransferase: aspB.

The pathway described above: Metabolic pathways - Candidatus Endolissoclinum faulkneri L5
KEGG pathway efk01100
